Chlorocyclohexane and chlorobenzene degradation - Bacillus amyloliquefaciens LFB112
KEGG pathway bamf00361
Organism: Bacillus amyloliquefaciens LFB112 (Prokaryotes > Bacteria > Bacilli > Bacillus)
Derived from the reference map by orthology, which does not show that the pathway is active here.
Class: Metabolism > Xenobiotics biodegradation and metabolism

## Reactions
Chloroacetic acid => Glycolate. Chloroacetic acid + H2O <=> Glycolate + Hydrochloric acid (R05287, EC 3.8.1.2). Catalysed by 2-haloacid dehalogenase: U722_01235.
4-Chlorocatechol => 5-Chloro-2-hydroxymuconic semialdehyde. 4-Chlorocatechol + Oxygen <=> 5-Chloro-2-hydroxymuconic semialdehyde (R05406, EC 1.13.11.2). Catalysed by catechol 2,3-dioxygenase: U722_04200.
